One subsystem of AGORA2 Helicobacter pylori R055a, a genome-scale metabolic model of Helicobacter pylori R055a, version 2.01: 13 reactions and 20 genes.
Reactions are grouped by the subsystem they have in other AGORA2 strains.

1. Acetyl Coenzyme A C-Acetyltransferase, EC 2.3.1.9
   2 Acetyl-CoA ⇌ Acetoacetyl-CoA + CoA  (cytoplasm)
   Genes: OUQ_RS05015 or OUQ_RS05015 or WP_001006905.1
   Rhea 21039; KEGG R00238; MetaNetX MNXR95194

2. 2-Aminomuconate Reductase, EC 1.5.1.-
   2-aminomuconate(2-) + H2O + H+ + NADPH → 2-oxoadipate(2-) + NADP+ + Ammonium  (cytoplasm)
   Genes: WP_001169302.1
   KEGG R01938; MetaNetX MNXR95807

3. anthranilate synthase, EC 4.1.3.27
   chorismate + L-glutamine → anthranilate + L-glutamate + H+ + Pyruvate  (cytoplasm)
   Genes: 1145117.3.1483_1.peg or 1145117.3.1484_2.peg
   MetaNetX MNXR32743

4. anthranilate phosphoribosyltransferase, EC 2.4.2.18
   anthranilate + 5-Phospho-alpha-D-ribose 1-diphosphate → Diphosphate + N-(5-Phospho-D-ribosyl)anthranilate  (cytoplasm)
   Genes: 1145117.3.1485_5.peg
   MetaNetX MNXR68365

5. phosphoribosylanthranilate isomerase, EC 5.3.1.24
   N-(5-Phospho-D-ribosyl)anthranilate ⇌ 1-(2-Carboxyphenylamino)-1-deoxy-D-ribulose 5-phosphate  (cytoplasm)
   Genes: 1145117.3.1486_9_6.peg
   MetaNetX MNXR4422

6. indole-3-glycerol-phosphate synthase, EC 4.1.1.48
   1-(2-Carboxyphenylamino)-1-deoxy-D-ribulose 5-phosphate + H+ → C-(3-Indolyl)-glycerol 3-phosphate + CO2 + H2O  (cytoplasm)
   Genes: 1145117.3.1486_9_6.peg
   MetaNetX MNXR3091

7. tryptophan synthase (indoleglycerol phosphate), EC 4.2.1.20
   C-(3-Indolyl)-glycerol 3-phosphate + L-serine → Glyceraldehyde 3-phosphate + H2O + L-tryptophan  (cytoplasm)
   Genes: 1145117.3.1487_11.peg or 1145117.3.1488_10.peg
   MetaNetX MNXR7565

8. (1S,2R)-1-C-(indol-3-yl)glycerol 3-phosphate, EC 4.2.1.20
   C-(3-Indolyl)-glycerol 3-phosphate ⇌ Glyceraldehyde 3-phosphate + Indole  (cytoplasm)
   Genes: (OUQ_RS09515 and OUQ_RS09520) or OUQ_RS04080
   MetaNetX MNXR9546

9. tryptophan synthase (indole), EC 4.2.1.122, 4.2.1.20
   Indole + L-serine → H2O + L-tryptophan  (cytoplasm)
   Genes: (OUQ_RS09515 and OUQ_RS09520) or OUQ_RS04080

10. anthranilate synthase 2, EC 4.1.3.27
   chorismate + Ammonium → anthranilate + H2O + H+ + Pyruvate  (cytoplasm)
   Genes: OUQ_RS09500 and OUQ_RS09495
   MetaNetX MNXR81688

11. 5-(2-Formylethyl)-4,6-dihydroxypicolinate: NADP+ Oxidoreductase
   5-(beta-Formylethyl)-4,6-dihydroxypicolinate + H2O + NADP+ ⇌ 5-(beta-Carboxyethyl)-4,6-dihydroxypicolinate + 2 H+ + NADPH  (cytoplasm)
   Genes: OUQ_RS08965 or WP_000860870.1

12. 5-(2-Formylethyl)-4,6-dihydroxypicolinate: NAD+ Oxidoreductase
   5-(beta-Formylethyl)-4,6-dihydroxypicolinate + H2O + NAD+ ⇌ 5-(beta-Carboxyethyl)-4,6-dihydroxypicolinate + 2 H+ + NADH  (cytoplasm)
   Genes: OUQ_RS08965 or WP_000860870.1

13. Catalase, EC 1.11.1.6
   2 3-hydroxyanthranilate + 4 O2 → Cinnavalininate + 2 Hydrogen peroxide + 4 H+ + 2 superoxide  (cytoplasm)
   Genes: WP_000247343.1 or OUQ_RS07645 or OUQ_RS06055 or WP_000719532.1
   KEGG R02670

Genes: OUQ_RS05015, WP_001006905.1, WP_001169302.1, 1145117.3.1485_5.peg, 1145117.3.1483_1.peg, 1145117.3.1484_2.peg, OUQ_RS09500, OUQ_RS09495, OUQ_RS08965, WP_000860870.1, WP_000247343.1, OUQ_RS07645, OUQ_RS06055, WP_000719532.1, 1145117.3.1486_9_6.peg, 1145117.3.1487_11.peg, 1145117.3.1488_10.peg, OUQ_RS09515, OUQ_RS09520, OUQ_RS04080

Subsystem: Tryptophan metabolism